Cardiolipin Biosynthesis CL(10:0/12:0/18:0/30:0) (PW003863)

Organism: Saccharomyces cerevisiae S288C
Source: YMDB

Reactions of these enzymes among the pathway's metabolites
1. PA(10:0/12:0) + Hydrogen Ion + Cytidine triphosphate => Pyrophosphate + CDP-DG(10:0/12:0); enzyme: Phosphatidate cytidylyltransferase (CDS1), Phosphatidate cytidylyltransferase, mitochondrial (TAM41)
2. CDP-DG(10:0/12:0) + Glycerol 3-phosphate => PGP(16:0/16:0) + Hydrogen Ion + Cytidine monophosphate; enzyme: CDP-diacylglycerol--glycerol-3-phosphate 3-phosphatidyltransferase (PGS1)
3. PGP(16:0/16:0) + water => phosphate + PG(16:0/16:0); enzyme: Phosphatidylglycerophosphatase GEP4, mitochondrial (GEP4)
4. PG(16:0/16:0) + CDP-DG(18:0/30:0) => Cytidine monophosphate + Hydrogen Ion + CL(10:0/12:0/18:0/30:0); enzyme: Cardiolipin synthase (CRD1)
5. CL(10:0/12:0/18:0/30:0) => 1-MLCL(0:0/10:0/12:0/18:0); enzyme: Cld1p (N1P9W4)
6. 2-MLCL(10:0/12:0/18:0/0:0) => CL(10:0/12:0/18:0/30:0); enzyme: Taz1p (N1NWI7)

Proteins
Probable 1-acyl-sn-glycerol-3-phosphate acyltransferase (SLC1, YDL052C, P33333); Glycerol-3-phosphate O-acyltransferase 1 (GPT1, YBL011W, P32784); Glycerol-3-phosphate O-acyltransferase 2 (GPT2, YKR067W, P36148); Lysophospholipid acyltransferase (ALE1, YOR175C, Q08548); CDP-diacylglycerol--glycerol-3-phosphate 3-phosphatidyltransferase (PGS1, YCL004W, P25578); Phosphatidate cytidylyltransferase (CDS1, YBR029C, P38221); Cardiolipin synthase (CRD1, YDL142C, Q07560); Lipase 5 (TGL5, YOR081C, Q12043); Lipase 4 (TGL4, YKR089C, P36165); Phosphatidylglycerophosphatase GEP4, mitochondrial (GEP4, YHR100C, P38812); Taz1p (N1NWI7); Cld1p (N1P9W4); Mitochondrial distribution and morphology protein 35 (MDM35, YKL053C-A, O60200); Mitochondrial distribution and morphology protein 10 (MDM10, YAL010C, P18409); Maintenance of mitochondrial morphology protein 1 (MMM1, YLL006W, P41800); Mitochondrial distribution and morphology protein 34 (MDM34, YGL219C, P53083); Phosphatidate cytidylyltransferase, mitochondrial (TAM41, YGR046W, P53230); Protein UPS1, mitochondrial (UPS1, YLR193C, Q05776); Lysophosphatidic acid:oleoyl-CoA acyltransferase 1 (LOA1, YPR139C, Q06508); Mitochondrial distribution and morphology protein 12 (MDM12, YOL009C, Q92328)

Metabolites
Coenzyme A; Glycerol 3-phosphate; Pyrophosphate; LPA(16:0/0:0); Cytidine triphosphate; Palmityl-CoA; Dihydroxyacetone phosphate; Cytidine monophosphate; NADPH; NADP; hexadec-2-enoyl-CoA; palmitoyl-CoA; hydron; water; phosphate; PA(16:0/16:1(9Z)); CL(10:0/12:0/18:0/30:0); 1-MLCL(0:0/10:0/12:0/18:0); 2-MLCL(10:0/12:0/18:0/0:0); CDP-DG(10:0/12:0); CDP-DG(18:0/30:0); PA(10:0/12:0); PGP(16:0/16:0); PG(16:0/16:0); Glycerone phosphate